Transport, Peroxisomal in an organism or community that the file does not name
Subsystem of tmpcompute (MatheusAmorim7/archivesforfastcore), a genome-scale metabolic model of an organism or community that the file does not name. It holds 24 reactions.
The model file names no subsystems; reactions are grouped by the subsystem or pathway that their identifiers have in BiGG, VMH, KEGG or MetaCyc, so a group may be only a fragment of its pathway.

reaction | equation | compartment | EC | gene rule | PMID
Neurotransmitter:Sodium Symporter (NSS) TCDB:2.A.22.3.3 | Taurine(c) [cyto] -> Taurine(p) [peroxy] | several | - | - | -
MCT 1 Transport reaction | (R)-Mevalonate(c) [cyto] <-> (R)-Mevalonate(p) [peroxy] | several | - | - | -
Postulated transport reaction | Lanosterol(r) [golErMi] -> Lanosterol(p) [peroxy] | several | - | - | -
COT Facilitated diffusion | L-Octanoylcarnitine(p) [peroxy] + L-Carnitine(c) [cyto] -> L-Octanoylcarnitine(c) [cyto] + L-Carnitine(p) [peroxy] | several | - | - | -
Facilitated diffusion | L-Carnitine(c) [cyto] + L-Palmitoylcarnitine(p) [peroxy] <-> L-Carnitine(p) [peroxy] + L-Palmitoylcarnitine(c) [cyto] | several | - | - | -
Facilitated diffusion | L-Carnitine(c) [cyto] + Malonyl-Carnitin(p) [peroxy] <-> L-Carnitine(p) [peroxy] + Malonyl-Carnitin(c) [cyto] | several | - | - | -
Facilitated diffusion | L-Carnitine(c) [cyto] + linoleic-Carnitine(p) [peroxy] -> L-Carnitine(p) [peroxy] + linoleic-Carnitine(c) [cyto] | several | - | - | -
Facilitated diffusion | L-Carnitine(c) [cyto] + Arachidonyl-Carnitine(r) [golErMi] <-> L-Carnitine(r) [golErMi] + Arachidonyl-Carnitine(c) [cyto] | several | - | - | -
Postulated transport reaction | 3alpha,7alpha-Dihydroxy-5beta-cholestanoyl-CoA(r) [golErMi] + 2 ATP(r) [golErMi] + 2 H2O(r) [golErMi] -> 3alpha,7alpha-Dihydroxy-5beta-cholestanoyl-CoA(p) [peroxy] + 2 ADP(r) [golErMi] + 2 Pi(r) [golErMi] | several | - | - | -
Postulated transport reaction | 2 ATP(r) [golErMi] + 2 H2O(r) [golErMi] + 3alpha,7alpha,12alpha-Trihydroxy-5beta-cholestanoyl-CoA(r) [golErMi] -> 2 ADP(r) [golErMi] + 2 Pi(r) [golErMi] + 3alpha,7alpha,12alpha-Trihydroxy-5beta-cholestanoyl-CoA(p) [peroxy] | several | - | - | -
Postulated transport reaction | Chenodeoxycholoyl-CoA(p) [peroxy] <-> Chenodeoxycholoyl-CoA(c) [cyto] | several | - | - | -
Active transport | AKG(c) [cyto] + Isocitrate(p) [peroxy] <-> AKG(p) [peroxy] + Isocitrate(c) [cyto] | several | - | - | -
Postulated transport reaction | Propanoyl-CoA(c) [cyto] <-> Propanoyl-CoA(p) [peroxy] | several | - | - | -
Free diffusion | DHAP(c) [cyto] <-> DHAP(p) [peroxy] | several | - | - | -
ATP-binding Cassette (ABC) TCDB:3.A.1.203.3 | Arachidonate(c) [cyto] + ATP(c) [cyto] + H2O(c) [cyto] -> Arachidonate(p) [peroxy] + ADP(c) [cyto] + Pi(c) [cyto] | several | - | - | -
ATP-binding Cassette (ABC) TCDB:3.A.1.203.1 | 3alpha,7alpha,12alpha-Trihydroxy-5beta-cholestanate(c) [cyto] + ATP(c) [cyto] + H2O(c) [cyto] <-> 3alpha,7alpha,12alpha-Trihydroxy-5beta-cholestanate(p) [peroxy] + ADP(c) [cyto] + Pi(c) [cyto] | several | - | - | -
ATP-binding Cassette (ABC) TCDB:3.A.1.203.1 | 3alpha,7alpha-Dihydroxy-5beta-cholestanate(c) [cyto] + ATP(c) [cyto] + H2O(c) [cyto] <-> 3alpha,7alpha-Dihydroxy-5beta-cholestanate(p) [peroxy] + ADP(c) [cyto] + Pi(c) [cyto] | several | - | - | -
ATP-binding Cassette (ABC) TCDB:3.A.1.203.3 | Palmitate(c) [cyto] + ATP(c) [cyto] + H2O(c) [cyto] -> Palmitate(p) [peroxy] + ADP(c) [cyto] + Pi(c) [cyto] | several | - | - | -
ATP-binding Cassette (ABC) TCDB:3.A.1.203.3 | Propanoyl-CoA(c) [cyto] + ATP(c) [cyto] + H2O(c) [cyto] -> Propanoyl-CoA(p) [peroxy] + ADP(c) [cyto] + Pi(c) [cyto] | several | - | - | -
ATP-binding Cassette (ABC) TCDB:3.A.1.203.3 | Linoleoyl-CoA(c) [cyto] + ATP(c) [cyto] + H2O(c) [cyto] -> Linoleoyl-CoA(p) [peroxy] + ADP(c) [cyto] + Pi(c) [cyto] | several | - | - | -
ATP-binding Cassette (ABC) TCDB:3.A.1.203.3 | Arachidonyl-CoA(c) [cyto] + ATP(c) [cyto] + H2O(c) [cyto] -> Arachidonyl-CoA(p) [peroxy] + ADP(c) [cyto] + Pi(c) [cyto] | several | - | - | -
Major Facilitator(MFS) TCDB:2.A.1.13.1 | H+(PG)(p) [peroxy] + L-Lactate(p) [peroxy] <-> H+(PG)(c) [cyto] + L-Lactate(c) [cyto] | several | - | - | -
Postulated transport reaction | Choloyl-CoA(p) [peroxy] <-> Choloyl-CoA(c) [cyto] | several | - | - | -
ATP-binding Cassette (ABC) TCDB:3.A.1.203.3 | Choloyl-CoA(c) [cyto] + ATP(c) [cyto] + H2O(c) [cyto] -> Choloyl-CoA(p) [peroxy] + ADP(c) [cyto] + Pi(c) [cyto] | several | - | - | -